EMBL GEMs Muribaculum intestinale YL27: Methionine Metabolism
Organism: Muribaculum intestinale YL27
16 reactions and 9 genes.
The model file names no subsystems; reactions are grouped by the subsystem or pathway that their identifiers have in BiGG, VMH, KEGG or MetaCyc, so a group may be only a fragment of its pathway.

- L-Cystathionine + H2O => L-Homocysteine + Ammonium + Pyruvate in the cytosol. Cystathionine b-lyase (EC 4.4.1.8), encoded by A4V02_RS08480 or A4V02_RS11875.
- 5-Methyltetrahydrofolate + L-Homocysteine => H+ + L-Methionine + 5,6,7,8-Tetrahydrofolate in the cytosol. Methionine synthase (EC 2.1.1.13), encoded by WP_068962074.1.
- ATP + H2O + L-Methionine => S-Adenosyl-L-methionine + Phosphate + Diphosphate in the cytosol. Methionine adenosyltransferase (EC 2.5.1.6), encoded by metK.
- S-Adenosyl-L-methionine + Cytosine <=> S-Adenosyl-L-homocysteine + H+ + 5-Methylcytosine in the cytosol. Cytosine 5 methyltransferase (EC 2.1.1.37), no gene assigned.
- S-Adenosyl-L-homocysteine + H2O => Adenine + S-Ribosyl-L-homocysteine in the cytosol. S-adenosylhomocysteine nucleosidase (EC 3.2.2.9), encoded by A4V02_RS11525.
- S-Ribosyl-L-homocysteine => 4,5-dihydroxy-2,3-pentanedione + L-Homocysteine in the cytosol. S-ribosylhomocysteine cleavage enzyme (EC 4.4.1.21), encoded by A4V02_RS11530.
- 4,5-dihydroxy-2,3-pentanedione => H2O + 4-hydroxy-5-methyl-3(2H)-furanone in the cytosol. 4,5-dihydroxy-2,3-pentanedione cyclization (spontaneous), spontaneous (no gene).
- 5-Methyltetrahydrofolate + L-Homocysteine => L-Methionine + 5,6,7,8-Tetrahydrofolate in the cytosol. METS (EC 2.1.1.13), encoded by WP_068962074.1.
- Hydrogen peroxide + L-Methionine => H2O + L-Methionine Sulfoxide in the cytosol. Methionine oxidation (spontaneous), spontaneous (no gene).
- L-Methionine Sulfoxide + Reduced thioredoxin => H2O + L-Methionine + Oxidized thioredoxin in the cytosol. L-methionine-S-oxide reductase (EC 1.8.4.14), encoded by WP_084273914.1.
- Hydrogen peroxide + L-Methionine => H2O + L-methionine-R-sulfoxide in the cytosol. Methionine oxidation 2 (spontaneous), spontaneous (no gene).
- L-methionine-R-sulfoxide + Reduced thioredoxin => H2O + L-Methionine + Oxidized thioredoxin in the cytosol. L-methionine-R-sulfoxide reductase (EC 1.8.4.14), encoded by WP_084273914.1.
- Acetyl-CoA + L-Homoserine <=> CoA + O Acetyl L homoserine in the cytosol. Homoserine O trans acetylase (EC 2.3.1.31), encoded by metA or A4V02_RS11890.
- Hydrogen sulfide + O Acetyl L homoserine => Acetate + H+ + L-Homocysteine in the cytosol. O acetylhomoserine  thiol  lyase (EC 2.5.1.49), encoded by A4V02_RS11890.
- L-Homoserine + Succinyl-CoA => CoA + O-Succinyl-L-homoserine in the cytosol. Homoserine O-succinyltransferase (EC 2.3.1.46), encoded by metA.
- Hydrogen sulfide + O-Succinyl-L-homoserine => H+ + L-Homocysteine + Succinate in the cytosol. O-succinylhomoserine lyase (H2S) (EC 2.5.1.48), encoded by A4V02_RS11890.

Genes: A4V02_RS11525, A4V02_RS11890, A4V02_RS08480, A4V02_RS11875, metA, metK, WP_068962074.1, WP_084273914.1, A4V02_RS11530